One subsystem of AGORA2 Salmonella enterica subsp enterica serovar Montevideo str 19N, a genome-scale metabolic model of Salmonella enterica subsp enterica serovar Montevideo str 19N, version 2.01: 23 reactions and 21 genes.

1. Carbamoyl-Phosphate Synthase (Glutamine-Hydrolysing), EC 6.3.5.5
   2 ATP + L-glutamine + H2O + Bicarbonate => 2 ADP + Carbamoyl phosphate + L-glutamate + 2 H+ + phosphate  (cytosol)
   Genes: 763919.3.4222_4.peg or 763919.3.4223_1.peg

2. aspartate carbamoyltransferase, EC 2.1.3.2
   L-aspartate + Carbamoyl phosphate => N-Carbamoyl-L-aspartate + H+ + phosphate  (cytosol)
   Genes: 763919.3.2013_5.peg

3. Dihydroorotase, EC 3.5.2.3
   (S)-dihydroorotate + H2O <=> N-Carbamoyl-L-aspartate + H+  (cytosol)
   Genes: 763919.3.3088_6.peg

4. CTP Synthase (Glutamine), EC 6.3.4.2
   ATP + L-glutamine + H2O + UTP => ADP + CTP + L-glutamate + 2 H+ + phosphate  (cytosol)
   Genes: 763919.3.4102_19.peg

5. dihydoorotic acid dehydrogenase (quinone8), EC 1.3.5.2
   (S)-dihydroorotate + Ubiquinone-8 => Orotate + Ubiquinol-8  (cytosol)
   Genes: 763919.3.3196_12.peg

6. Orotidine-5-phosphate pyrophosphate phosphoribosyltransferase, EC 2.4.2.10
   Orotate + 5-Phospho-alpha-D-ribose 1-diphosphate => Orotidine 5-phosphate + Diphosphate  (cytosol)
   Genes: 763919.3.549_13.peg

7. Orotidine-5-Phosphate Decarboxylase, EC 4.1.1.23
   H+ + Orotidine 5-phosphate => CO2 + UMP  (cytosol)
   Genes: 763919.3.2447_14.peg

8. dihydroorotic acid (menaquinone-8), EC 1.3.5.2
   (S)-dihydroorotate + Menaquinone 8 => Menaquinol 8 + Orotate  (cytosol)
   Genes: 763919.3.3196_12.peg

9. Uridine Kinase (ATP:Uridine), EC 2.7.1.213, 2.7.1.48
   ATP + Uridine => ADP + H+ + UMP  (cytosol)
   Genes: SEEM19N_RS00720 or WP_000132082.1 or (SEEM19N_RS19875 or WP_000806776.1)

10. cytidine kinase (dCTP:Cytidine), EC 2.7.1.48
   Cytidine + dCTP => CMP + dCDP + H+  (cytosol)
   Genes: SEEM19N_RS00720 or (WP_000806776.1 or SEEM19N_RS19875)

11. cytidine kinase (dUTP:Cytidine), EC 2.7.1.48
   Cytidine + dUTP => CMP + dUDP + H+  (cytosol)
   Genes: SEEM19N_RS00720 or (WP_000806776.1 or SEEM19N_RS19875)

12. cytidine kinase (dATP:Cytidine), EC 2.7.1.48
   Cytidine + dATP => CMP + dADP + H+  (cytosol)
   Genes: SEEM19N_RS00720 or (SEEM19N_RS19875 or WP_000806776.1)

13. cytidine kinase (dGTP:Cytidine), EC 2.7.1.48
   Cytidine + dGTP => CMP + dGDP + H+  (cytosol)
   Genes: SEEM19N_RS00720 or (WP_000806776.1 or SEEM19N_RS19875)

14. cytidine kinase (dTTP:Cytidine), EC 2.7.1.48
   Cytidine + dTTP => CMP + dTDP + H+  (cytosol)
   Genes: SEEM19N_RS00720 or (WP_000806776.1 or SEEM19N_RS19875)

15. uridine kinase (GTP:Uridine), EC 2.7.1.48
   GTP + Uridine => GDP + H+ + UMP  (cytosol)
   Genes: SEEM19N_RS00720 or WP_000132082.1 or (WP_000806776.1 or SEEM19N_RS19875)

16. uridine kinase (ITP:Uridine), EC 2.7.1.48
   ITP(3-) + Uridine => H+ + IDP(3-) + UMP  (cytosol)
   Genes: SEEM19N_RS00720 or WP_000132082.1 or (WP_000806776.1 or SEEM19N_RS19875)

17. uridine kinase (UTP:Uridine), EC 2.7.1.48
   Uridine + UTP => H+ + UDP + UMP  (cytosol)
   Genes: SEEM19N_RS00720 or (WP_000806776.1 or SEEM19N_RS19875)

18. uridine kinase (dCTP:Uridine), EC 2.7.1.48
   dCTP + Uridine => dCDP + H+ + UMP  (cytosol)
   Genes: SEEM19N_RS00720 or (WP_000806776.1 or SEEM19N_RS19875)

19. uridine kinase (dUTP:Uridine), EC 2.7.1.48
   dUTP + Uridine => dUDP + H+ + UMP  (cytosol)
   Genes: SEEM19N_RS00720 or (WP_000806776.1 or SEEM19N_RS19875)

20. uridine kinase (dATP:Uridine), EC 2.7.1.48
   dATP + Uridine => dADP + H+ + UMP  (cytosol)
   Genes: SEEM19N_RS00720 or (WP_000806776.1 or SEEM19N_RS19875)

21. uridine kinase (dGTP:Uridine), EC 2.7.1.48
   dGTP + Uridine => dGDP + H+ + UMP  (cytosol)
   Genes: SEEM19N_RS00720 or (WP_000806776.1 or SEEM19N_RS19875)

22. uridine kinase (dTTP:Uridine), EC 2.7.1.48
   dTTP + Uridine => dTDP + H+ + UMP  (cytosol)
   Genes: SEEM19N_RS00720 or (SEEM19N_RS19875 or WP_000806776.1)

23. yUMP synthetase, EC 4.2.1.70
   alpha-D-Ribose 5-phosphate + uracil <=> H2O + Pseudouridine 5-phosphate  (cytosol)
   Genes: (SEEM19N_RS18355 and SEEM19N_RS11140) or (SEEM19N_RS14935 and SEEM19N_RS04485 and SEEM19N_RS20750 and SEEM19N_RS11870 and (SEEM19N_RS01475 or WP_000079130.1) and SEEM19N_RS03435)

Genes: 763919.3.2013_5.peg, 763919.3.4222_4.peg, 763919.3.4223_1.peg, 763919.3.4102_19.peg, 763919.3.3196_12.peg, 763919.3.3088_6.peg, 763919.3.2447_14.peg, 763919.3.549_13.peg, SEEM19N_RS00720, WP_000132082.1, SEEM19N_RS19875, WP_000806776.1, SEEM19N_RS18355, SEEM19N_RS11140, SEEM19N_RS14935, SEEM19N_RS04485, SEEM19N_RS20750, SEEM19N_RS11870, SEEM19N_RS01475, WP_000079130.1, SEEM19N_RS03435

Subsystem: Pyrimidine synthesis